One subsystem of Pseudomonas_E_yamanorum_MAG_01_testmultiplegenomes (TheMEMOLab/SalmonMicrobialGenomeAtlas_SMGA), a genome-scale metabolic model of an organism or community that the file does not name: 18 reactions and 14 genes.
The model file names no subsystems; reactions are grouped by the subsystem or pathway that their identifiers have in BiGG, VMH, KEGG or MetaCyc, so a group may be only a fragment of its pathway.

- NAD+ + L-Arogenate -> CO2 + NADH + L-Tyrosine in the cytosol. L arogenate NAD plus oxidoreductase (EC 1.3.1.43, 1.3.1.79), encoded by Pseudomonas_E_yamanorum_MAG_01__testmultiplegenomes.RAST.CDS.2131.
- Ammonium + Chorismate -> H2O + H+ + Pyruvate + Anthranilate in the cytosol. chorismate pyruvate lyase amino accepting anthranilate forming (EC 4.1.3.27), encoded by Pseudomonas_E_yamanorum_MAG_01__testmultiplegenomes.RAST.CDS.1963 and Pseudomonas_E_yamanorum_MAG_01__testmultiplegenomes.RAST.CDS.1965.
- 5-Phospho-alpha-D-ribose 1-diphosphate + Anthranilate -> H+ + Diphosphate + N-(5-Phospho-D-ribosyl)anthranilate in the cytosol. N 5 Phospho D ribosylanthranilate pyrophosphate phosphoribosyl transferase (EC 2.4.2.18), encoded by Pseudomonas_E_yamanorum_MAG_01__testmultiplegenomes.RAST.CDS.1962.
- L-Glutamine + Chorismate -> H+ + Pyruvate + L-Glutamate + Anthranilate in the cytosol. Chorismate pyruvate lyase amino accepting (EC 4.1.3.27), encoded by Pseudomonas_E_yamanorum_MAG_01__testmultiplegenomes.RAST.CDS.1963 and Pseudomonas_E_yamanorum_MAG_01__testmultiplegenomes.RAST.CDS.1965.
- Chorismate -> Prephenate in the cytosol. Chorismate pyruvatemutase (EC 5.4.99.5), encoded by Pseudomonas_E_yamanorum_MAG_01__testmultiplegenomes.RAST.CDS.2133 or Pseudomonas_E_yamanorum_MAG_01__testmultiplegenomes.RAST.CDS.2133 or Pseudomonas_E_yamanorum_MAG_01__testmultiplegenomes.RAST.CDS.3444.
- H+ + Prephenate -> H2O + CO2 + Phenylpyruvate in the cytosol. prephenate hydro lyase decarboxylating phenylpyruvate forming (EC 4.2.1.51, 4.2.1.91), encoded by Pseudomonas_E_yamanorum_MAG_01__testmultiplegenomes.RAST.CDS.2133 or Pseudomonas_E_yamanorum_MAG_01__testmultiplegenomes.RAST.CDS.2133.
- NAD+ + Prephenate -> CO2 + NADH + 3-(4-Hydroxyphenyl)pyruvate in the cytosol. Prephenate NAD plus oxidoreductasedecarboxylating (EC 1.3.1.12), encoded by Pseudomonas_E_yamanorum_MAG_01__testmultiplegenomes.RAST.CDS.2131 or Pseudomonas_E_yamanorum_MAG_01__testmultiplegenomes.RAST.CDS.2131.
- NADP+ + Prephenate -> CO2 + NADPH + 3-(4-Hydroxyphenyl)pyruvate in the cytosol. Prephenate NADP plus oxidoreductasedecarboxylating (EC 1.3.1.13), encoded by Pseudomonas_E_yamanorum_MAG_01__testmultiplegenomes.RAST.CDS.2131.
- H2O + Phosphoenolpyruvate + D-Erythrose 4-phosphate -> Phosphate + 2-Dehydro-3-deoxy-D-arabino-heptonate 7-phosphate in the cytosol. Phosphoenolpyruvate D erythrose 4 phosphate C 1 carboxyvinyltransferase phosphate hydrolysing 2 carboxy 2 oxoethyl forming (EC 2.5.1.54, 4.1.2.15), encoded by Pseudomonas_E_yamanorum_MAG_01__testmultiplegenomes.RAST.CDS.1545 or Pseudomonas_E_yamanorum_MAG_01__testmultiplegenomes.RAST.CDS.998.
- 2-Dehydro-3-deoxy-D-arabino-heptonate 7-phosphate -> Phosphate + 3-Dehydroquinate in the cytosol. 2 Dehydro 3 deoxy D arabino heptonate 7 phosphate phosphate lyase cyclyzing (EC 4.2.3.4), encoded by Pseudomonas_E_yamanorum_MAG_01__testmultiplegenomes.RAST.CDS.441.
- Pyrroloquinoline-quinone + quint -> 3-Dehydroquinate + Reduced pyrroloquinoline-quinone in the cytosol. Quinate pyrroloquinoline quinone 3 oxidoreductase (EC 1.1.5.8, 1.1.99.25), encoded by Pseudomonas_E_yamanorum_MAG_01__testmultiplegenomes.RAST.CDS.3035.
- Pyrroloquinoline-quinone + Shikimate <-> Reduced pyrroloquinoline-quinone + 3-Dehydroshikimate in the cytosol. Shikimate pyrroloquinoline quinone 3 oxidoreductase (EC 1.1.5.8, 1.1.99.25), encoded by Pseudomonas_E_yamanorum_MAG_01__testmultiplegenomes.RAST.CDS.3035.
- NADP+ + Shikimate <-> H+ + NADPH + 3-Dehydroshikimate in the cytosol. Shikimate NADP plus 3 oxidoreductase (EC 1.1.1.25, 1.1.1.282), encoded by Pseudomonas_E_yamanorum_MAG_01__testmultiplegenomes.RAST.CDS.1559.
- ATP + Shikimate -> H+ + ADP + Shikimate 5-phosphate in the cytosol. ATP shikimate 3 phosphotransferase (EC 2.7.1.71), encoded by Pseudomonas_E_yamanorum_MAG_01__testmultiplegenomes.RAST.CDS.442.
- Phosphoenolpyruvate + Shikimate 5-phosphate <-> Phosphate + 5-O-(1-Carboxyvinyl)-3-phosphoshikimate in the cytosol. Phosphoenolpyruvate 3 phosphoshikimate 5 O 1 carboxyvinyl transferase (EC 2.5.1.19), encoded by Pseudomonas_E_yamanorum_MAG_01__testmultiplegenomes.RAST.CDS.2131 or Pseudomonas_E_yamanorum_MAG_01__testmultiplegenomes.RAST.CDS.2131.
- H+ + 1-(2-Carboxyphenylamino)-1-deoxy-D-ribulose 5-phosphate -> H2O + CO2 + C'-(3-Indolyl)-glycerol 3-phosphate in the cytosol. 1 2 Carboxyphenylamino 1 deoxy D ribulose 5 phosphate carboxy lyasecyclizing (EC 4.1.1.48), encoded by Pseudomonas_E_yamanorum_MAG_01__testmultiplegenomes.RAST.CDS.1961.
- C'-(3-Indolyl)-glycerol 3-phosphate <-> Indole + Glyceraldehyde 3-phosphate in the cytosol. 1S 2R 1 C indol 3 ylglycerol 3 phosphate D glyceraldehyde 3 phosphate lyase (EC 4.1.2.8, 4.2.1.20), encoded by Pseudomonas_E_yamanorum_MAG_01__testmultiplegenomes.RAST.CDS.44.
- L-Serine + Indole -> H2O + L-Tryptophan in the cytosol. L serine hydro lyase adding indole L tryptophan forming (EC 4.2.1.122, 4.2.1.20), encoded by Pseudomonas_E_yamanorum_MAG_01__testmultiplegenomes.RAST.CDS.44.

Genes: Pseudomonas_E_yamanorum_MAG_01__testmultiplegenomes.RAST.CDS.44, Pseudomonas_E_yamanorum_MAG_01__testmultiplegenomes.RAST.CDS.2131, Pseudomonas_E_yamanorum_MAG_01__testmultiplegenomes.RAST.CDS.1963, Pseudomonas_E_yamanorum_MAG_01__testmultiplegenomes.RAST.CDS.1965, Pseudomonas_E_yamanorum_MAG_01__testmultiplegenomes.RAST.CDS.1962, Pseudomonas_E_yamanorum_MAG_01__testmultiplegenomes.RAST.CDS.2133, Pseudomonas_E_yamanorum_MAG_01__testmultiplegenomes.RAST.CDS.3444, Pseudomonas_E_yamanorum_MAG_01__testmultiplegenomes.RAST.CDS.1545, Pseudomonas_E_yamanorum_MAG_01__testmultiplegenomes.RAST.CDS.998, Pseudomonas_E_yamanorum_MAG_01__testmultiplegenomes.RAST.CDS.3035, Pseudomonas_E_yamanorum_MAG_01__testmultiplegenomes.RAST.CDS.442, Pseudomonas_E_yamanorum_MAG_01__testmultiplegenomes.RAST.CDS.1559, Pseudomonas_E_yamanorum_MAG_01__testmultiplegenomes.RAST.CDS.441, Pseudomonas_E_yamanorum_MAG_01__testmultiplegenomes.RAST.CDS.1961

Subsystem: Phenylalanine, tyrosine and tryptophan biosynthesis